Cardiolipin Biosynthesis CL(15:0/16:0/15:0/16:0) (SMP0010879, PW011737)

Organism: Saccharomyces cerevisiae
Category: Metabolite Pathway / Metabolic

Reactions:
1. Hydrogen Ion + Glycerone phosphate + NADPH => NADP + Glycerol 3-phosphate
2. (2E)-Hexadecenoyl-CoA + Glycerol 3-phosphate => Coenzyme A + 1-palmitoylglycerol 3-phosphate; catalyst: Glycerol-3-phosphate O-acyltransferase (GPT2, SCT1)
3. Palmityl-CoA + 1-palmitoylglycerol 3-phosphate => Coenzyme A + PA(15:0/16:0); catalyst: oleoyl-CoA: lysophosphatidate acyltransferase (LOA1, ALE1, TGL4, SLC1, TGL5)
4. Transport: PA(15:0/16:0) [Endoplasmic Reticulum] => PA(15:0/16:0) [Mitochondrial Outer Membrane]; transporter: ERMES COMPLEX (MMM1, MDM12, MDM10, MDM34)
5. Transport: PA(15:0/16:0) [Mitochondrial Outer Membrane] => PA(15:0/16:0) [Inner Membrane]; transporter: Ups1/Mdm35p heterodimer (UPS1, MDM35)
6. Cytidine triphosphate + Hydrogen Ion + PA(15:0/16:0) => CDP-DG(15:0/16:0) + Pyrophosphate; catalyst: Phosphatidate cytidylyltransferase (CDS1, TAM41); EC 2.7.7.41
7. CDP-DG(15:0/16:0) + Glycerol 3-phosphate => Cytidine monophosphate + PGP(15:0/16:0) + Hydrogen Ion; catalyst: CDP-diacylglycerol--glycerol-3-phosphate 3-phosphatidyltransferase (PGS1); EC 2.7.8.5
8. PGP(15:0/16:0) + Water => PG(15:0/16:0) + Phosphate; catalyst: Phosphatidylglycerophosphatase GEP4, mitochondrial (GEP4); EC 3.1.3.27
9. PG(15:0/16:0) + CDP-DG(15:0/16:0) => Cytidine monophosphate + CL(15:0/16:0/15:0/16:0) + Hydrogen Ion; catalyst: Cardiolipin synthase (CMP-forming) (CRD1); EC 2.7.8.41
10. CL(15:0/16:0/15:0/16:0) => CL(15:0/16:0/15:0/16:0) (the change is not specified)
11. CL(15:0/16:0/15:0/16:0) => 1-MLCL(0:0/16:0/16:0/16:0); catalyst: lipase Cldp1 (CENPK1137D_3078)
12. 1-MLCL(0:0/16:0/16:0/16:0) => 2-MLCL(16:0/16:0/16:0/0:0)
13. 2-MLCL(16:0/16:0/16:0/0:0) => 2-MLCL(16:0/16:0/16:0/0:0) (the change is not specified)
14. 2-MLCL(16:0/16:0/16:0/0:0) => CL(15:0/16:0/15:0/16:0); catalyst: transacylase Taz1p (CENPK1137D_1833)

Proteins:
Glycerol-3-phosphate O-acyltransferase 2 (GPT2, P36148); Glycerol-3-phosphate O-acyltransferase 1 (SCT1, P32784); acyl-CoA:lyso-phospholipid acyltransferase (ALE1, Q08548); Probable 1-acyl-sn-glycerol-3-phosphate acyltransferase (SLC1, P33333); Lipase 4 (TGL4, P36165); Lysophosphatidic acid:oleoyl-CoA acyltransferase 1 (LOA1, Q06508); Lipase 5 (TGL5, Q12043); CDP-diacylglycerol--glycerol-3-phosphate 3-phosphatidyltransferase (PGS1, P25578); Phosphatidate cytidylyltransferase, mitochondrial (TAM41, P53230); Phosphatidylglycerophosphatase GEP4, mitochondrial (GEP4, P38812); Protein UPS1, mitochondrial (UPS1, Q05776); Mitochondrial distribution and morphology protein 34 (MDM34, P53083); Phosphatidate cytidylyltransferase (CDS1, P38221); Mitochondrial distribution and morphology protein 35 (MDM35, O60200); Maintenance of mitochondrial morphology protein 1 (MMM1, P41800); Mitochondrial distribution and morphology protein 10 (MDM10, P18409); Mitochondrial distribution and morphology protein 12 (MDM12, Q92328); Cardiolipin synthase (CMP-forming) (CRD1, Q07560); lipase Cldp1 (CENPK1137D_3078, N1P9W4); transacylase Taz1p (CENPK1137D_1833, N1NWI7)

Metabolites:
(2E)-Hexadecenoyl-CoA; 1-MLCL(0:0/16:0/16:0/16:0); 1-palmitoylglycerol 3-phosphate; 2-MLCL(16:0/16:0/16:0/0:0); CDP-DG(15:0/16:0); CL(15:0/16:0/15:0/16:0); Coenzyme A; Cytidine monophosphate; Cytidine triphosphate; Glycerol 3-phosphate; Glycerone phosphate; Hydrogen Ion; NADP; NADPH; PA(15:0/16:0); PG(15:0/16:0); PGP(15:0/16:0); Palmityl-CoA; Phosphate; Pyrophosphate; Water

Summary:
The biosynthesis of cardiolipin (CL) begins in the endoplasmic reticulum. Glycerone phosphate interacts with an NADPH resulting in the release of NADP and glycerol 3-phosphate. Glycerol 3-phosphate reacts with glycerol-3-phosphate O-acyltransferase resulting in the release of 1-acyl-sn-glycerol 3-phosphate (lysophosphatidic acid or LysoPA). The resulting compound reacts with an acyl-CoA via lysophosphatidate acyltransferase, resulting in the release of a phosphatidic acid (PA or 1,2-diacyl-sn-glycerol 3-phosphate). Phosphatidic acid is transported to the mitochondrial outer membrane. Once in, it gets transported into the mitochondrial inner membrane. The phosphatidic acid reacts with cytidine triphosphate through a phosphatidate cytidyltransferase resulting in the release of a CDP-diacylglycerol (CDP-DG). The resulting compound reacts with a glycerol 3-phosphate through a CDP-diacylglycerol-glycerol-3-phosphate 3-phosphatidyltransferase resulting in the release of cytidine monophosphate and phosphatidylglycerophosphate (PGP). PGP reacts with phosphatidylglycerophosphatase GEP4 resulting in the release of phosphatidylglycerol (PG). PG reacts with a CDP-DG through a cardiolipin synthase resulting in the release of CL and cytidine monophosphate. Cardiolipin remodelling begins with the removal of an acyl chain to form 1-monolysocardiolipin (1-MLCL) via the lipase Cld1p. This is followed by the enzyme Taz1p transferring an acyl chain from a phospholipid (e.g. phosphatidylcholine) to reform cardiolipin.

References:
PMID 8196651, PMID 7961476, PMID 15210723, PMID 7476212, PMID 8789261, PMID 9169874, PMID 11544256, PMID 8196765, PMID 24374639, PMID 7608137, PMID 1332308, PMID 8972579, PMID 8203164